AGORA2 Streptococcus parauberis KRS 02083: Xenobiotics metabolism
Organism: Streptococcus parauberis KRS 02083
30 reactions and 23 genes.

reaction | equation | compartment | EC | gene rule | PMID
alcophosphamide:NAD+ oxidoreductase | Aldophosphamide + H+ + NADH <=> Alcophosphamide + NAD+ | cytosol | - | SPJ1_RS05295 or SPJ1_RS09545 or SPJ1_RS10580 | -
2-carboxybenzaldehyde dehydrogenase | H2O + NAD+ + o-Formylbenzoic acid <=> 2 H+ + NADH + Phthalate | cytosol | - | SPJ1_RS06200 or WP_003108427.1 | -
2-chloro-2,5-dihydro-5-oxofuran-2-acetate lyase | H+ + 2,3,5-Trichloro-cis,cis-muconate <=> Hydrochloric Acid + 2,5-Dichloro-carboxymethylenebut-2-en-4-olide | cytosol | - | WP_000108743.1 | -
3-Chloro-cis,cis-muconate cycloisomerisation | 3-Chloro-cis,cis-muconate + H+ <=> Hydrochloric Acid + 4-Carboxymethylenebut-2-en-4-olide | cytosol | - | WP_000108743.1 | -
2,5-Dichloro-cis,cis-muconate synthase | Hydrochloric Acid + trans-2-Chlorodienelactone <=> 2,5-Dichloro-cis,cis-muconate + H+ | cytosol | - | WP_000108743.1 | -
Dichloromethane chloride-lyase (chloride-hydrolysing) | Dichloromethane + H2O <=> 2 Hydrochloric Acid + formaldehyde | cytosol | - | SPJ1_RS03125 or WP_003108023.1 | -
formaldehyde:NAD+ oxidoreductase (mycothiol-formylating) | formaldehyde + Mycothiol + NAD+ <=> H+ + NADH + S-Formylmycothiol | cytosol | - | SPJ1_RS06200 or WP_003108427.1 | -
cis-3-Chloro-2-propene-1-ol:NAD+ oxidoreductase | cis-3-Chloro-2-propene-1-ol + NAD+ <=> cis-3-Chloroallyl aldehyde + H+ + NADH | cytosol | - | SPJ1_RS10580 or SPJ1_RS09545 or SPJ1_RS05295 | -
Cyromazine hydrolase | Cyclopropylmelamine + H2O + H+ <=> N-Cyclopropylammeline + Ammonium | cytosol | - | SPJ1_RS07930 | -
N-Cyclopropylammeline Hydrolase | N-Cyclopropylammeline + H2O + H+ <=> N-Cyclopropylammelide + Ammonium | cytosol | - | SPJ1_RS07930 | -
N-Cyclopropylammelide Hydrolase | N-Cyclopropylammelide + H2O + H+ <=> Cyanuric acid + Cyclopropylamine | cytosol | - | SPJ1_RS07930 | -
5-deoxy-5-fluorocytidine aminohydrolase | 5-Deoxy-5-fluorocytidine + H2O + H+ <=> 5-Deoxy-5-fluorouridine + Ammonium | cytosol | - | SPJ1_RS04350 | -
N-Formimino-L-aspartate hydroxylase | N-Formimino-L-aspartate <=> H2O + Imidazolone acetate | cytosol | - | SPJ1_RS05540 or WP_003108327.1 | -
5-fluoromuconolactone lyase (decyclizing) | 2-Fluoro-cis,cis-muconate + H+ <=> 5-Fluoromuconolactone | cytosol | - | WP_000108743.1 | -
5-fluorouridine monophosphate:diphosphate phospho-alpha-D-ribosyl-transferase | 5-Fluorouracil + H+ + 5-Phospho-alpha-D-ribose 1-diphosphate <=> 5-Fluorouridine monophosphate + Diphosphate | cytosol | - | SPJ1_RS10660 or WP_003104332.1 | -
ATP:guanidinoethyyl-methyl-phosphate phosphotransferase | ATP + Guanidinoethyl methyl phosphate <=> ADP + H+ + N-Phosphoguanidinoethyl methyl phosphate | cytosol | - | SPJ1_RS08305 | -
2-Hydroxy-cyclohexan-1-one amidohydrolase | epsilon-Caprolactam + H2O <=> 6-Aminohexanoate | cytosol | - | SPJ1_RS05540 or WP_003108327.1 | -
Trichloroethanol:NAD+ Oxidoreductase | Chloral Hydrate + H+ + NADH => Trichloroethanol + H2O + NAD+ | cytosol | 1.1.1.1 | SPJ1_RS09545 or SPJ1_RS10580 or SPJ1_RS05295 | -
4-Hydroxymethylsalicylaldehyde: NAD+ Oxidoreductase | 2-Hydroxy-4-hydroxymethyl-benzaldehyde + H2O + NAD+ <=> 4-Hydroxymethylsalicylate + 2 H+ + NADH | cytosol | - | SPJ1_RS06200 or WP_003108427.1 | -
1-Hydroxy-2-naphthaldehyde: NAD+ Oxidoreductase | 1-Hydroxy-2-naphthaldehyde + H2O + NAD+ <=> 1-Hydroxy-2-naphthoate + 2 H+ + NADH | cytosol | - | SPJ1_RS06200 or WP_003108427.1 | -
4-hydroxy-5-phenyltetrahydro-1,3-oxazin-2-one:NAD+ oxidoreductase | 4-Hydroxy-5-phenyltetrahydro-1,3-oxazin-2-one + NAD+ <=> 5-Phenyl-1,3-oxazinane-2,4-dione + H+ + NADH | cytosol | - | SPJ1_RS05295 or SPJ1_RS10580 or SPJ1_RS09545 | -
ATP:5-methyldeoxycytidine-5-phosphate phosphotransferase | ATP + Deoxy-5-methylcytidylate <=> 5-Methyldeoxycytidine diphosphate + ADP | cytosol | - | WP_004234670.1 | -
3-Methylsalicylaldehyde: NAD+ Oxidoreductase | H2O + 2-Hydroxy-3-methylbenzaldehyde + NAD+ <=> 3-Methylsalicylate + 2 H+ + NADH | cytosol | - | SPJ1_RS06200 or WP_003108427.1 | -
1-Naphthaldehyde: NAD+ Oxidoreductase | 1-Naphthaldehyde + H2O + NAD+ <=> alpha-Naphthoic acid + 2 H+ + NADH | cytosol | - | SPJ1_RS06200 or WP_003108427.1 | -
2-Naphthaldehyde: NAD+ Oxidoreductase | 2-Naphthaldehyde + H2O + NAD+ <=> beta-Naphthoic acid + 2 H+ + NADH | cytosol | - | SPJ1_RS06200 or WP_003108427.1 | -
2-phenyl-1,3-propanediol monocarbamate:NAD+ oxidoreductase | 2-Phenyl-1,3-propanediol monocarbamate + NAD+ <=> 3-Carbamoyl-2-phenylpropionaldehyde + H+ + NADH | cytosol | - | SPJ1_RS05295 or SPJ1_RS10580 or SPJ1_RS09545 | -
ATP:streptomycin 6-phosphotransferase | ATP + Streptomycin <=> ADP + Streptomycin 6-phosphate | cytosol | - | SPJ1_RS09105 or WP_003102694.1 | -
trans-3-Chloro-2-propene-1-ol:NAD+ oxidoreductase | NAD+ + trans-3-Chloro-2-propene-1-ol <=> H+ + NADH + trans-3-Chloroallyl aldehyde | cytosol | - | SPJ1_RS09545 or SPJ1_RS10580 or SPJ1_RS05295 | -
6-thioinosine 5-monophosphate:NAD+ oxidoreductase | 6-Thioinosine 5-monophosphate + H2O + NAD+ <=> 6-Thioxanthine 5-monophosphate + H+ + NADH | cytosol | - | WP_003104758.1 | -
ATP:viomycin O-phosphotransferase | ATP + Viomycin <=> ADP + H+ + O-Phosphoviomycin | cytosol | - | WP_003105693.1 or WP_003104256.1 or SPJ1_RS02040 or WP_003106927.1 | -